AGORA2 Escherichia coli KTE172: Tyrosine metabolism
Organism: Escherichia coli KTE172
14 reactions and 15 genes.

reaction | equation | compartment | EC | gene rule | PMID
3-Hydroxyphenylacetate,NADH:oxygen oxidoreductase (3-hydroxylating) | 3-Hydroxyphenylacetate + proton + Nicotinamide adenine dinucleotide - reduced + O2 → (3,4-dihydroxyphenyl)acetate + Water + Nicotinamide adenine dinucleotide | cytosol | 1.14.13.3 | G434_RS06410 | -
3,4-dihydroxyphenylacetate 2,3-dioxygenase | (3,4-dihydroxyphenyl)acetate + O2 → 5-Carboxymethyl-2-hydroxymuconate semialdehyde + proton | cytosol | 1.13.11.15 | G434_RS06380 | -
4 carboxy 2 hydroxymuconate 6 semialdehyde dehydrogenase | 5-Carboxymethyl-2-hydroxymuconate semialdehyde + Water + Nicotinamide adenine dinucleotide → 5-Carboxymethyl-2-hydroxymuconate + 2 proton + Nicotinamide adenine dinucleotide - reduced | cytosol | 1.1.1.312 | G434_RS06375 | -
5 carboxymethyl 2 hydroxymuconate delta isomerase | 5-Carboxymethyl-2-hydroxymuconate ⇌ 5-Carboxy-2-oxohept-3-enedioate | cytosol | 5.3.3.10 | G434_RS06385 | -
5 carboxy 2 oxohept 3 enedioate decarboxylation | 5-Carboxy-2-oxohept-3-enedioate + proton → 2-Hydroxyhepta-2-4-dienedioate + Carbon dioxide | cytosol | 4.1.1.68 | G434_RS06370 | -
2-hydroxyhepta-2,4-diene-1,7-dioate isomerase | 2-Hydroxyhepta-2-4-dienedioate ⇌ 2-Oxohept-3-ene-1,7-dioate | cytosol | 4.1.1.68 | G434_RS06370 | -
2-oxo-hept-3-ene-1,7-dioate hydratase | 2-Oxohept-3-ene-1,7-dioate + Water → 2,4-Dihydroxyhept-2-enedioate | cytosol | 4.2.1.- | G434_RS06390 | -
2,4-dihydroxyhept-2-ene-1,7-dioic acid aldolase | 2,4-Dihydroxyhept-2-enedioate → Pyruvate + Succinic semialdehyde | cytosol | 4.1.2.52 | G434_RS06395 | -
4-hydroxyphenylacetate,nadh[c]:oxygen oxidoreductase (3-hydroxylating) | 4-hydroxyphenylacetate + proton + Nicotinamide adenine dinucleotide - reduced + O2 → (3,4-dihydroxyphenyl)acetate + Water + Nicotinamide adenine dinucleotide | cytosol | 1.14.13.3 | G434_RS06410 | -
Arogenate dehydrogenase (NAD+) | L-Arogenate + Nicotinamide adenine dinucleotide ⇌ Carbon dioxide + Nicotinamide adenine dinucleotide - reduced + L-tyrosine | cytosol | 1.3.1.43 | 1279005.3.1811_10_23.peg | -
2-iminoacetate synthase | S-Adenosyl-L-methionine + Nicotinamide adenine dinucleotide phosphate - reduced + L-tyrosine ⇌ 5-Deoxyadenosine + proton + Iminoglycine + L-methionine + Nicotinamide adenine dinucleotide phosphate + p-Cresol | cytosol | - | 1279005.3.3341.peg | -
Tyrosine Transaminase | 2-Oxoglutarate + L-tyrosine ⇌ 3-(4-hydroxyphenyl)pyruvate + L-glutamate | cytosol | 2.6.1.1, 2.6.1.5, 2.6.1.57, 2.6.1.9 | 1279005.3.1200_20.peg or 1279005.3.1882_21.peg or 1279005.3.3410_16.peg or 1279005.3.462_21.peg or 1279005.3.4865_21.peg | -
prephenate dehydrogenase | Nicotinamide adenine dinucleotide + Prephenate → 3-(4-hydroxyphenyl)pyruvate + Carbon dioxide + Nicotinamide adenine dinucleotide - reduced | cytosol | 1.3.1.12 | 1279005.3.1811_10_23.peg | -
PrephenateNADP+ oxidoreductase(decarboxylating) | Nicotinamide adenine dinucleotide phosphate + Prephenate → 3-(4-hydroxyphenyl)pyruvate + Carbon dioxide + Nicotinamide adenine dinucleotide phosphate - reduced | cytosol | 1.3.1.13 | G434_RS15545 | -